Organism: Homo sapiens
Category: Metabolic

Description
A triglyceride (TG, triacylglycerol, TAG, or triacylglyceride) is an ester derived from glycerol and three fatty acids. Triglycerides are the main constituents of body fat in humans and other animals, as well as vegetable fat. They are also present in the blood to enable the bidirectional transference of adipose fat and blood glucose from the liver, and are a major component of human skin oils. (Wikipedia) De novo biosynthesis of triglycerides is also known as the phosphatidic acid pathway, and it is mainly associated with the liver and adipose tissue. All membrane-localized enzymes are coloured dark green in the image. First, dihydroxyacetone phosphate (or glycerone phosphate) from glycolysis is used by the cytosolic enzyme glycerol-3-phosphate dehydrogenase [NAD(+)] to synthesize sn-glycerol 3-phosphate. Second, the mitochondrial outer membrane enzyme glycerol-3-phosphate acyltransferase esterifies an acyl-group to the sn-1 position of sn-glycerol 3-phosphate to form 1-acyl-sn-glycerol 3-phosphate (lysophosphatidic acid or LPA). The next three steps are localized to the endoplasmic reticulum membrane. The enzyme 1-acyl-sn-glycerol-3-phosphate acyltransferase converts LPA into phosphatidic acid (1,2-diacyl-sn-glycerol 3-phosphate) by esterifying an acyl-group to the sn-2 position of the glycerol backbone. Next, magnesium-dependent phosphatidate phosphatase catalyzes the conversion of phosphatidic acid into diacylglycerol. Last, the enzyme diacylglycerol O-acyltransferase synthesizes triacylglycerol from diacylglycerol and a fatty acyl-CoA.

Reactions
1. NADH + Dihydroxyacetone phosphate + Hydrogen Ion => NAD + Glycerol 3-phosphate; enzyme: Glycerol-3-phosphate dehydrogenase [NAD(+)], cytoplasmic (GPD1)
2. Isotetracosanoyl-CoA + Glycerol 3-phosphate => Coenzyme A + LPA(i-24:0/0:0); enzyme: Glycerol-3-phosphate acyltransferase 1, mitochondrial (GPAM)
3. Eicosanoyl-CoA + LPA(i-24:0/0:0) => Coenzyme A + PA(i-24:0/20:0); enzyme: 1-acyl-sn-glycerol-3-phosphate acyltransferase alpha (AGPAT1)
4. Water + PA(i-24:0/20:0) => DG(i-24:0/20:0/0:0) + Phosphate; enzyme: Phosphatidate phosphatase LPIN1 (LPIN1)
5. DG(i-24:0/20:0/0:0) + Palmityl-CoA => Coenzyme A + TG(i-24:0/20:0/16:0); enzyme: Diacylglycerol O-acyltransferase 1 (DGAT1)

Linked pathways
Glycolysis via Dihydroxyacetone phosphate

Proteins
Glycerol-3-phosphate acyltransferase 1, mitochondrial (GPAM, Q9HCL2); Glycerol-3-phosphate dehydrogenase [NAD(+)], cytoplasmic (GPD1, P21695); 1-acyl-sn-glycerol-3-phosphate acyltransferase alpha (AGPAT1, Q99943); Diacylglycerol O-acyltransferase 1 (DGAT1, O75907); Phosphatidate phosphatase LPIN1 (LPIN1, Q14693)

Metabolites
Coenzyme A; DG(i-24:0/20:0/0:0); Dihydroxyacetone phosphate; Eicosanoyl-CoA; Glycerol 3-phosphate; Hydrogen Ion; Isotetracosanoyl-CoA; LPA(i-24:0/0:0); NAD; NADH; PA(i-24:0/20:0); Palmityl-CoA; Phosphate; TG(i-24:0/20:0/16:0); Water

References
PMID 18238778, PMID 21873652, PMID 16214399, PMID 8944226, PMID 24549054, PMID 7772607, PMID 14702039, PMID 17974005

Pathway: De Novo Triacylglycerol Biosynthesis TG(i-24:0/20:0/16:0) (SMP0042716, PW043620)